Fatty acid synthesis in Lachnoclostridium nov ERR1022430
Subsystem of AGORA2 Lachnoclostridium nov ERR1022430, a genome-scale metabolic model of Lachnoclostridium nov ERR1022430, version 2.01. It holds 87 reactions and 11 genes.
Reactions are grouped by the subsystem they have in other AGORA2 strains.

- H+ + Malonyl-[acyl-carrier protein] + Octanoyl-ACP (n-C8:0ACP) -> 3-Oxodecanoyl-[acyl-carrier protein] + acyl carrier protein + CO2 in the cytoplasm. 3-oxoacyl-[acyl-carrier-protein] synthase (n-C10:0) (EC 2.3.1.41), encoded by ERR1022430.contigs.RAST.CDS.3427 and ERR1022430.contigs.RAST.CDS.3432.
- 3-Oxodecanoyl-[acyl-carrier protein] + H+ + NADPH <-> (R)-3-Hydroxydecanoyl-[acyl-carrier protein] + NADP+ in the cytoplasm. 3-oxoacyl-[acyl-carrier-protein] reductase (n-C10:0) (EC 1.1.1.100), encoded by ERR1022430.contigs.RAST.CDS.1371 or ERR1022430.contigs.RAST.CDS.4309 or ERR1022430.contigs.RAST.CDS.5133 or ERR1022430.contigs.RAST.CDS.5829 or ERR1022430.contigs.RAST.CDS.2223 or ERR1022430.contigs.RAST.CDS.6433 or ERR1022430.contigs.RAST.CDS.1088 or ERR1022430.contigs.RAST.CDS.3431.
- 10-methyl-undecanoyl-ACP + H+ + Malonyl-[acyl-carrier protein] -> 12-methyl-3-oxo-tridecanoyl-ACP + acyl carrier protein + CO2 in the cytoplasm. 10-methyl-undecanoyl-ACPmalonyl-[acyl-carrier-protein] C-acyltransferase (decarboxylating) (EC 2.3.1.41), encoded by ERR1022430.contigs.RAST.CDS.3427 and ERR1022430.contigs.RAST.CDS.3432.
- 12-methyl-3-oxo-tridecanoyl-ACP + H+ + NADPH <-> 12-methyl-3-hydroxy-tridecanoyl-ACP + NADP+ in the cytoplasm. 12-methyl-3-oxo-tridecanoyl-ACPNADP+ oxidoreductase (EC 1.1.1.100), encoded by ERR1022430.contigs.RAST.CDS.4309 or ERR1022430.contigs.RAST.CDS.5133 or ERR1022430.contigs.RAST.CDS.1371 or ERR1022430.contigs.RAST.CDS.1088 or ERR1022430.contigs.RAST.CDS.6433 or ERR1022430.contigs.RAST.CDS.3431 or ERR1022430.contigs.RAST.CDS.5829 or ERR1022430.contigs.RAST.CDS.2223.
- Decanoyl-ACP (n-C10:0ACP) + H+ + Malonyl-[acyl-carrier protein] -> 3-Oxododecanoyl-[acyl-carrier protein] + acyl carrier protein + CO2 in the cytoplasm. 3-oxoacyl-[acyl-carrier-protein] synthase (n-C12:0) (EC 2.3.1.41), encoded by ERR1022430.contigs.RAST.CDS.3427 and ERR1022430.contigs.RAST.CDS.3432.
- 3-Oxododecanoyl-[acyl-carrier protein] + H+ + NADPH <-> (R)-3-Hydroxydodecanoyl-[acyl-carrier protein] + NADP+ in the cytoplasm. 3-oxoacyl-[acyl-carrier-protein] reductase (n-C12:0) (EC 1.1.1.100), encoded by ERR1022430.contigs.RAST.CDS.3431 or ERR1022430.contigs.RAST.CDS.6433 or ERR1022430.contigs.RAST.CDS.1088 or ERR1022430.contigs.RAST.CDS.2223 or ERR1022430.contigs.RAST.CDS.5829 or ERR1022430.contigs.RAST.CDS.1371 or ERR1022430.contigs.RAST.CDS.5133 or ERR1022430.contigs.RAST.CDS.4309.
- 12-methyl-tridecanoyl-ACP + H+ + Malonyl-[acyl-carrier protein] -> 14-methyl-3-oxo-pentadecanoyl-ACP + acyl carrier protein + CO2 in the cytoplasm. 12-methyl-tridecanoyl-ACPmalonyl-[acyl-carrier-protein] C-acyltransferase (decarboxylating) (EC 2.3.1.41), encoded by ERR1022430.contigs.RAST.CDS.3427 and ERR1022430.contigs.RAST.CDS.3432.
- 14-methyl-3-oxo-pentadecanoyl-ACP + H+ + NADPH <-> 14-methyl-3-hydroxy-pentadecanoyl-ACP + NADP+ in the cytoplasm. 14-methyl-3-oxo-pentadecanoyl-ACPNADP+ oxidoreductase (EC 1.1.1.100), encoded by ERR1022430.contigs.RAST.CDS.1371 or ERR1022430.contigs.RAST.CDS.5133 or ERR1022430.contigs.RAST.CDS.4309 or ERR1022430.contigs.RAST.CDS.2223 or ERR1022430.contigs.RAST.CDS.5829 or ERR1022430.contigs.RAST.CDS.3431 or ERR1022430.contigs.RAST.CDS.6433 or ERR1022430.contigs.RAST.CDS.1088.
- Dodecanoyl-ACP (n-C12:0ACP) + H+ + Malonyl-[acyl-carrier protein] -> 3-Oxotetradecanoyl-[acyl-carrier protein] + acyl carrier protein + CO2 in the cytoplasm. 3-oxoacyl-[acyl-carrier-protein] synthase (n-C14:0) (EC 2.3.1.41), encoded by ERR1022430.contigs.RAST.CDS.3427 and ERR1022430.contigs.RAST.CDS.3432.
- 3-Oxotetradecanoyl-[acyl-carrier protein] + H+ + NADPH <-> (R)-3-Hydroxytetradecanoyl-[acyl-carrier protein] + NADP+ in the cytoplasm. 3-oxoacyl-[acyl-carrier-protein] reductase (n-C14:0) (EC 1.1.1.100), encoded by ERR1022430.contigs.RAST.CDS.3431 or ERR1022430.contigs.RAST.CDS.1088 or ERR1022430.contigs.RAST.CDS.6433 or ERR1022430.contigs.RAST.CDS.2223 or ERR1022430.contigs.RAST.CDS.5829 or ERR1022430.contigs.RAST.CDS.1371 or ERR1022430.contigs.RAST.CDS.5133 or ERR1022430.contigs.RAST.CDS.4309.
- H+ + Malonyl-[acyl-carrier protein] + Myristoyl-ACP (n-C14:0ACP) -> 3-Oxohexadecanoyl-[acyl-carrier protein] + acyl carrier protein + CO2 in the cytoplasm. 3-oxoacyl-[acyl-carrier-protein] synthase (n-C16:0) (EC 2.3.1.41), encoded by ERR1022430.contigs.RAST.CDS.3427 and ERR1022430.contigs.RAST.CDS.3432.
- 3-Oxohexadecanoyl-[acyl-carrier protein] + H+ + NADPH <-> R-3-hydroxypalmitoyl-[acyl-carrier protein] + NADP+ in the cytoplasm. 3-oxoacyl-[acyl-carrier-protein] reductase (n-C16:0) (EC 1.1.1.100), encoded by ERR1022430.contigs.RAST.CDS.4309 or ERR1022430.contigs.RAST.CDS.5133 or ERR1022430.contigs.RAST.CDS.1371 or ERR1022430.contigs.RAST.CDS.5829 or ERR1022430.contigs.RAST.CDS.2223 or ERR1022430.contigs.RAST.CDS.6433 or ERR1022430.contigs.RAST.CDS.1088 or ERR1022430.contigs.RAST.CDS.3431.
- H+ + Malonyl-[acyl-carrier protein] + Palmitoyl-ACP (n-C16:0ACP) -> 3-Oxooctadecanoyl-[acyl-carrier protein] + acyl carrier protein + CO2 in the cytoplasm. 3-oxoacyl-[acyl-carrier-protein] synthase (n-C18:0) (EC 2.3.1.41), encoded by ERR1022430.contigs.RAST.CDS.3427 and ERR1022430.contigs.RAST.CDS.3432.
- 3-Oxooctadecanoyl-[acyl-carrier protein] + H+ + NADPH <-> (R)-3-Hydroxyoctadecanoyl-[acyl-carrier protein] + NADP+ in the cytoplasm. 3-oxoacyl-[acyl-carrier-protein] reductase (n-C18:0) (EC 1.1.1.100), encoded by ERR1022430.contigs.RAST.CDS.5829 or ERR1022430.contigs.RAST.CDS.2223 or ERR1022430.contigs.RAST.CDS.6433 or ERR1022430.contigs.RAST.CDS.1088 or ERR1022430.contigs.RAST.CDS.3431 or ERR1022430.contigs.RAST.CDS.1371 or ERR1022430.contigs.RAST.CDS.4309 or ERR1022430.contigs.RAST.CDS.5133.
- 2-methylpropionyl-ACP,isobutyryl-ACP + H+ + Malonyl-[acyl-carrier protein] -> 4-methyl-3-oxo-pentanoyl-ACP + acyl carrier protein + CO2 in the cytoplasm. 2-methylpropionyl-ACPmalonyl-[acyl-carrier-protein] C-acyltransferase (decarboxylating) (EC 2.3.1.41), encoded by ERR1022430.contigs.RAST.CDS.3427 and ERR1022430.contigs.RAST.CDS.3432.
- 4-methyl-3-oxo-pentanoyl-ACP + H+ + NADPH <-> 4-methyl-3-hydroxy-pentanoyl-ACP + NADP+ in the cytoplasm. 4-methyl-3-oxo-pentanoyl-ACPNADP+ oxidoreductase (EC 1.1.1.100), encoded by ERR1022430.contigs.RAST.CDS.4309 or ERR1022430.contigs.RAST.CDS.5133 or ERR1022430.contigs.RAST.CDS.1371 or ERR1022430.contigs.RAST.CDS.5829 or ERR1022430.contigs.RAST.CDS.2223 or ERR1022430.contigs.RAST.CDS.6433 or ERR1022430.contigs.RAST.CDS.1088 or ERR1022430.contigs.RAST.CDS.3431.
- 3-methylbutanoyl-ACP,isovaleryl-ACP + H+ + Malonyl-[acyl-carrier protein] -> 5-methyl-3-oxo-hexanoyl-ACP + acyl carrier protein + CO2 in the cytoplasm. 3-methylbutanoyl-ACPmalonyl-[acyl-carrier-protein] C-acyltransferase (decarboxylating) (EC 2.3.1.41), encoded by ERR1022430.contigs.RAST.CDS.3432 and ERR1022430.contigs.RAST.CDS.3427.
- 5-methyl-3-oxo-hexanoyl-ACP + H+ + NADPH <-> 5-methyl-3-hydroxy-hexanoyl-ACP + NADP+ in the cytoplasm. 5-methyl-3-oxo-hexanoyl-ACPNADP+ oxidoreductase (EC 1.1.1.100), encoded by ERR1022430.contigs.RAST.CDS.1371 or ERR1022430.contigs.RAST.CDS.4309 or ERR1022430.contigs.RAST.CDS.5133 or ERR1022430.contigs.RAST.CDS.2223 or ERR1022430.contigs.RAST.CDS.5829 or ERR1022430.contigs.RAST.CDS.3431 or ERR1022430.contigs.RAST.CDS.6433 or ERR1022430.contigs.RAST.CDS.1088.
- 5-methyl-3-hydroxy-hexanoyl-ACP -> 5-methyl-trans-hex-2-enoyl-ACP + H2O in the cytoplasm. 5-methyl-3-hydroxy-hexanoyl-ACP hydro-lyase (EC 4.2.1.59), no gene assigned.
- 5-methyl-trans-hex-2-enoyl-ACP + H+ + NADPH -> 5-methyl-hexanoyl-ACP + NADP+ in the cytoplasm. 5mthex2eACP[c][e]:nad[c]P+ oxidoreductase (A-specific) (EC 1.3.1.10), no gene assigned.
- 5-methyl-hexanoyl-ACP + H+ + Malonyl-[acyl-carrier protein] -> 7-methyl-3-oxo-octanoyl-ACP + acyl carrier protein + CO2 in the cytoplasm. 5-methyl-hexanoyl-ACPmalonyl-[acyl-carrier-protein] C-acyltransferase (decarboxylating) (EC 2.3.1.41), encoded by ERR1022430.contigs.RAST.CDS.3427 and ERR1022430.contigs.RAST.CDS.3432.
- 7-methyl-3-oxo-octanoyl-ACP + H+ + NADPH <-> 7-methyl-3-hydroxy-octanoyl-ACP + NADP+ in the cytoplasm. 7-methyl-3-oxo-octanoyl-ACPNADP+ oxidoreductase (EC 1.1.1.100), encoded by ERR1022430.contigs.RAST.CDS.5829 or ERR1022430.contigs.RAST.CDS.2223 or ERR1022430.contigs.RAST.CDS.6433 or ERR1022430.contigs.RAST.CDS.1088 or ERR1022430.contigs.RAST.CDS.3431 or ERR1022430.contigs.RAST.CDS.5133 or ERR1022430.contigs.RAST.CDS.4309 or ERR1022430.contigs.RAST.CDS.1371.
- 7-methyl-3-hydroxy-octanoyl-ACP -> 7-methyl-trans-oct-2-enoyl-ACP + H2O in the cytoplasm. 7-methyl-3-hydroxy-octanoyl-ACP hydro-lyase (EC 4.2.1.59), no gene assigned.
- 7-methyl-trans-oct-2-enoyl-ACP + H+ + NADPH -> 7-methyl-octanoyl-ACP + NADP+ in the cytoplasm. 7mtoct2eACP[c][e]:nad[c]P+ oxidoreductase (A-specific) (EC 1.3.1.10), no gene assigned.
- 7-methyl-octanoyl-ACP + H+ + Malonyl-[acyl-carrier protein] -> 9-methyl-3-oxo-decanoyl-ACP + acyl carrier protein + CO2 in the cytoplasm. 7-methyl-octanoyl-ACPmalonyl-[acyl-carrier-protein] C-acyltransferase (decarboxylating) (EC 2.3.1.41), encoded by ERR1022430.contigs.RAST.CDS.3432 and ERR1022430.contigs.RAST.CDS.3427.
- 9-methyl-3-oxo-decanoyl-ACP + H+ + NADPH <-> 9-methyl-3-hydroxy-decanoyl-ACP + NADP+ in the cytoplasm. 9-methyl-3-oxo-decanoyl-ACPNADP+ oxidoreductase (EC 1.1.1.100), encoded by ERR1022430.contigs.RAST.CDS.6433 or ERR1022430.contigs.RAST.CDS.1088 or ERR1022430.contigs.RAST.CDS.3431 or ERR1022430.contigs.RAST.CDS.5829 or ERR1022430.contigs.RAST.CDS.2223 or ERR1022430.contigs.RAST.CDS.1371 or ERR1022430.contigs.RAST.CDS.4309 or ERR1022430.contigs.RAST.CDS.5133.
- 9-methyl-3-hydroxy-decanoyl-ACP -> 9-methyl-trans-dec-2-enoyl-ACP + H2O in the cytoplasm. 9-methyl-3-hydroxy-decanoyl-ACP hydro-lyase (EC 4.2.1.59), no gene assigned.
- 9-methyl-trans-dec-2-enoyl-ACP + H+ + NADH -> 9-methyl-decanoyl-ACP + NAD+ in the cytoplasm. 9-methyl-trans-dec-2-enoyl-ACPNAD+ oxidoreductase (A-specific) (EC 1.3.1.9), no gene assigned.
- 9-methyl-decanoyl-ACP + H+ + Malonyl-[acyl-carrier protein] -> 11-methyl-3-oxo-dodecanoyl-ACP + acyl carrier protein + CO2 in the cytoplasm. 9-methyl-decanoyl-ACPmalonyl-[acyl-carrier-protein] C-acyltransferase (decarboxylating) (EC 2.3.1.41), encoded by ERR1022430.contigs.RAST.CDS.3427 and ERR1022430.contigs.RAST.CDS.3432.
- 11-methyl-3-oxo-dodecanoyl-ACP + H+ + NADPH <-> 11-methyl-3-hydroxy-dodecanoyl-ACP + NADP+ in the cytoplasm. 11-methyl-3-oxo-dodecanoyl-ACPNADP+ oxidoreductase (EC 1.1.1.100), encoded by ERR1022430.contigs.RAST.CDS.5829 or ERR1022430.contigs.RAST.CDS.2223 or ERR1022430.contigs.RAST.CDS.6433 or ERR1022430.contigs.RAST.CDS.1088 or ERR1022430.contigs.RAST.CDS.3431 or ERR1022430.contigs.RAST.CDS.5133 or ERR1022430.contigs.RAST.CDS.4309 or ERR1022430.contigs.RAST.CDS.1371.
- 11-methyl-3-hydroxy-dodecanoyl-ACP -> 11-methyl-trans-dodec-2-enoyl-ACP + H2O in the cytoplasm. 11-methyl-3-hydroxy-dodecanoyl-ACP hydro-lyase (EC 4.2.1.59), no gene assigned.
- 11-methyl-trans-dodec-2-enoyl-ACP + H+ + NADH -> 11-methyl-dodecanoyl-ACP + NAD+ in the cytoplasm. 11-methyl-trans-dodec-2-enoyl-ACPNAD+ oxidoreductase (A-specific) (EC 1.3.1.9), no gene assigned.
- 11-methyl-dodecanoyl-ACP + H+ + Malonyl-[acyl-carrier protein] -> 13-methyl-3-oxo-tetra-decanoyl-ACP + acyl carrier protein + CO2 in the cytoplasm. 11-methyl-dodecanoyl-ACPmalonyl-[acyl-carrier-protein] C-acyltransferase (decarboxylating) (EC 2.3.1.41), encoded by ERR1022430.contigs.RAST.CDS.3427 and ERR1022430.contigs.RAST.CDS.3432.
- 13-methyl-3-oxo-tetra-decanoyl-ACP + H+ + NADPH <-> 13-methyl-3-hydroxy-tetra-decanoyl-ACP + NADP+ in the cytoplasm. 13-methyl-3-oxo-tetra-decanoyl-ACPNADP+ oxidoreductase (EC 1.1.1.100), encoded by ERR1022430.contigs.RAST.CDS.1088 or ERR1022430.contigs.RAST.CDS.6433 or ERR1022430.contigs.RAST.CDS.3431 or ERR1022430.contigs.RAST.CDS.5829 or ERR1022430.contigs.RAST.CDS.2223 or ERR1022430.contigs.RAST.CDS.1371 or ERR1022430.contigs.RAST.CDS.4309 or ERR1022430.contigs.RAST.CDS.5133.
- 13-methyl-3-hydroxy-tetra-decanoyl-ACP -> 13-methyl-trans-tetra-dec-2-enoyl-ACP + H2O in the cytoplasm. 13-methyl-3-hydroxy-tetra-decanoyl-ACP hydro-lyase (EC 4.2.1.59), no gene assigned.
- 13-methyl-trans-tetra-dec-2-enoyl-ACP + H+ + NADH -> 13-methyl-tetra-decanoyl-ACP + NAD+ in the cytoplasm. 13-methyl-trans-tetra-dec-2-enoyl-ACPNAD+ oxidoreductase (A-specific) (EC 1.3.1.9), no gene assigned.
- 13-methyl-tetra-decanoyl-ACP + H+ + Malonyl-[acyl-carrier protein] -> 15-methyl-3-oxo-hexa-decanoyl-ACP + acyl carrier protein + CO2 in the cytoplasm. 13-methyl-tetra-decanoyl-ACPmalonyl-[acyl-carrier-protein] C-acyltransferase (decarboxylating) (EC 2.3.1.41), encoded by ERR1022430.contigs.RAST.CDS.3427 and ERR1022430.contigs.RAST.CDS.3432.
- 15-methyl-3-oxo-hexa-decanoyl-ACP + H+ + NADPH <-> 15-methyl-3-hydroxy-hexa-decanoyl-ACP + NADP+ in the cytoplasm. 15-methyl-3-oxo-hexa-decanoyl-ACPNADP+ oxidoreductase (EC 1.1.1.100), encoded by ERR1022430.contigs.RAST.CDS.5133 or ERR1022430.contigs.RAST.CDS.4309 or ERR1022430.contigs.RAST.CDS.1371 or ERR1022430.contigs.RAST.CDS.2223 or ERR1022430.contigs.RAST.CDS.5829 or ERR1022430.contigs.RAST.CDS.3431 or ERR1022430.contigs.RAST.CDS.6433 or ERR1022430.contigs.RAST.CDS.1088.
- 15-methyl-3-hydroxy-hexa-decanoyl-ACP -> 15-methyl-trans-hexa-dec-2-enoyl-ACP + H2O in the cytoplasm. 15-methyl-3-hydroxy-hexa-decanoyl-ACP hydro-lyase (EC 4.2.1.59), no gene assigned.
- 15-methyl-trans-hexa-dec-2-enoyl-ACP + H+ + NADPH -> 15-methyl-hexa-decanoyl-ACP + NADP+ in the cytoplasm. 15mtpalm2eACP[c][e]:nad[c]P+ oxidoreductase (A-specific) (EC 1.3.1.10), no gene assigned.
- 2-methylbutanoyl-ACP,2-methylbutyryl-ACP + H+ + Malonyl-[acyl-carrier protein] -> 4-methyl-3-oxo-hexanoyl-ACP + acyl carrier protein + CO2 in the cytoplasm. 4-methyl-3-oxo-hexanoyl-ACPmalonyl-[acyl-carrier-protein] C-acyltransferase (decarboxylating) (EC 2.3.1.41), encoded by ERR1022430.contigs.RAST.CDS.3432 and ERR1022430.contigs.RAST.CDS.3427.
- 4-methyl-3-oxo-hexanoyl-ACP + H+ + NADPH <-> 4-methyl-3-hydroxy-hexanoyl-ACP + NADP+ in the cytoplasm. 4-methyl-3-oxo-hexanoyl-ACPNADP+ oxidoreductase (EC 1.1.1.100), encoded by ERR1022430.contigs.RAST.CDS.1371 or ERR1022430.contigs.RAST.CDS.5133 or ERR1022430.contigs.RAST.CDS.4309 or ERR1022430.contigs.RAST.CDS.6433 or ERR1022430.contigs.RAST.CDS.1088 or ERR1022430.contigs.RAST.CDS.3431 or ERR1022430.contigs.RAST.CDS.5829 or ERR1022430.contigs.RAST.CDS.2223.
- 4-methyl-3-hydroxy-hexanoyl-ACP -> 4-methyl-trans-hex-2-enoyl-ACP + H2O in the cytoplasm. 4-methyl-3-hydroxy-hexanoyl-ACP hydro-lyase (EC 4.2.1.59), no gene assigned.
- 4-methyl-trans-hex-2-enoyl-ACP + H+ + NADPH -> 4-methyl-hexanoyl-ACP + NADP+ in the cytoplasm. 4mthex2eACP[c][e]:nad[c]P+ oxidoreductase (A-specific) (EC 1.3.1.10), no gene assigned.
- 4-methyl-hexanoyl-ACP + H+ + Malonyl-[acyl-carrier protein] -> 6-methyl-3-oxo-octanoyl-ACP + acyl carrier protein + CO2 in the cytoplasm. 4-methyl-hexanoyl-ACPmalonyl-[acyl-carrier-protein] C-acyltransferase (decarboxylating) (EC 2.3.1.41), encoded by ERR1022430.contigs.RAST.CDS.3432 and ERR1022430.contigs.RAST.CDS.3427.
- 6-methyl-3-oxo-octanoyl-ACP + H+ + NADPH <-> 6-methyl-3-hydroxy-octanoyl-ACP + NADP+ in the cytoplasm. 6-methyl-3-oxo-octanoyl-ACPNADP+ oxidoreductase (EC 1.1.1.100), encoded by ERR1022430.contigs.RAST.CDS.1371 or ERR1022430.contigs.RAST.CDS.5133 or ERR1022430.contigs.RAST.CDS.4309 or ERR1022430.contigs.RAST.CDS.5829 or ERR1022430.contigs.RAST.CDS.2223 or ERR1022430.contigs.RAST.CDS.6433 or ERR1022430.contigs.RAST.CDS.1088 or ERR1022430.contigs.RAST.CDS.3431.
- 6-methyl-3-hydroxy-octanoyl-ACP -> 6-methyl-trans-oct-2-enoyl-ACP + H2O in the cytoplasm. 6-methyl-3-hydroxy-octanoyl-ACP hydro-lyase (EC 4.2.1.59), no gene assigned.
- 6-methyl-trans-oct-2-enoyl-ACP + H+ + NADH -> 6-methyl-octanoyl-ACP + NAD+ in the cytoplasm. 6-methyl-trans-oct-2-enoyl-ACPNAD+ oxidoreductase (A-specific) (EC 1.3.1.9), no gene assigned.
- 6-methyl-octanoyl-ACP + H+ + Malonyl-[acyl-carrier protein] -> 8-methyl-3-oxo-decanoyl-ACP + acyl carrier protein + CO2 in the cytoplasm. 6-methyl-octanoyl-ACPmalonyl-[acyl-carrier-protein] C-acyltransferase (decarboxylating) (EC 2.3.1.41), encoded by ERR1022430.contigs.RAST.CDS.3432 and ERR1022430.contigs.RAST.CDS.3427.
- 8-methyl-3-oxo-decanoyl-ACP + H+ + NADPH <-> 8-methyl-3-hydroxy-decanoyl-ACP + NADP+ in the cytoplasm. 8-methyl-3-oxo-decanoyl-ACPNADP+ oxidoreductase (EC 1.1.1.100), encoded by ERR1022430.contigs.RAST.CDS.1371 or ERR1022430.contigs.RAST.CDS.5133 or ERR1022430.contigs.RAST.CDS.4309 or ERR1022430.contigs.RAST.CDS.3431 or ERR1022430.contigs.RAST.CDS.6433 or ERR1022430.contigs.RAST.CDS.1088 or ERR1022430.contigs.RAST.CDS.2223 or ERR1022430.contigs.RAST.CDS.5829.
- 8-methyl-3-hydroxy-decanoyl-ACP -> 8-methyl-trans-dec-2-enoyl-ACP + H2O in the cytoplasm. 8-methyl-3-hydroxy-decanoyl-ACP hydro-lyase (EC 4.2.1.59), no gene assigned.
- 8-methyl-trans-dec-2-enoyl-ACP + H+ + NADH -> 8-methyl-decanoyl-ACP + NAD+ in the cytoplasm. 8-methyl-trans-dec-2-enoyl-ACPNAD+ oxidoreductase (A-specific) (EC 1.3.1.9), no gene assigned.
- 8-methyl-decanoyl-ACP + H+ + Malonyl-[acyl-carrier protein] -> 10-methyl-3-oxo-dodecanoyl-ACP + acyl carrier protein + CO2 in the cytoplasm. 8-methyl-decanoyl-ACPmalonyl-[acyl-carrier-protein] C-acyltransferase (decarboxylating) (EC 2.3.1.41), encoded by ERR1022430.contigs.RAST.CDS.3432 and ERR1022430.contigs.RAST.CDS.3427.
- 10-methyl-3-oxo-dodecanoyl-ACP + H+ + NADPH <-> 10-methyl-3-hydroxy-dodecanoyl-ACP + NADP+ in the cytoplasm. 10-methyl-3-oxo-dodecanoyl-ACPNADP+ oxidoreductase (EC 1.1.1.100), encoded by ERR1022430.contigs.RAST.CDS.1088 or ERR1022430.contigs.RAST.CDS.6433 or ERR1022430.contigs.RAST.CDS.3431 or ERR1022430.contigs.RAST.CDS.5829 or ERR1022430.contigs.RAST.CDS.2223 or ERR1022430.contigs.RAST.CDS.1371 or ERR1022430.contigs.RAST.CDS.5133 or ERR1022430.contigs.RAST.CDS.4309.
- 10-methyl-3-hydroxy-dodecanoyl-ACP -> 10-methyl-trans-dodec-2-enoyl-ACP + H2O in the cytoplasm. 10-methyl-3-hydroxy-dodecanoyl-ACP hydro-lyase (EC 4.2.1.59), no gene assigned.
- 10-methyl-trans-dodec-2-enoyl-ACP + H+ + NADPH -> 10-methyl-dodecanoyl-ACP + NADP+ in the cytoplasm. 10mtddec2eACP[c][e]:nad[c]P+ oxidoreductase (A-specific) (EC 1.3.1.10), no gene assigned.
- 10-methyl-dodecanoyl-ACP + H+ + Malonyl-[acyl-carrier protein] -> 12-methyl-3-oxo-tetra-decanoyl-ACP + acyl carrier protein + CO2 in the cytoplasm. 10-methyl-dodecanoyl-ACPmalonyl-[acyl-carrier-protein] C-acyltransferase (decarboxylating) (EC 2.3.1.41), encoded by ERR1022430.contigs.RAST.CDS.3427 and ERR1022430.contigs.RAST.CDS.3432.
- 12-methyl-3-oxo-tetra-decanoyl-ACP + H+ + NADPH <-> 12-methyl-3-hydroxy-tetra-decanoyl-ACP + NADP+ in the cytoplasm. 12-methyl-3-oxo-tetra-decanoyl-ACPNADP+ oxidoreductase (EC 1.1.1.100), encoded by ERR1022430.contigs.RAST.CDS.1371 or ERR1022430.contigs.RAST.CDS.4309 or ERR1022430.contigs.RAST.CDS.5133 or ERR1022430.contigs.RAST.CDS.5829 or ERR1022430.contigs.RAST.CDS.2223 or ERR1022430.contigs.RAST.CDS.6433 or ERR1022430.contigs.RAST.CDS.1088 or ERR1022430.contigs.RAST.CDS.3431.
- 12-methyl-3-hydroxy-tetra-decanoyl-ACP -> 12-methyl-trans-tetra-dec-2-enoyl-ACP + H2O in the cytoplasm. 12-methyl-3-hydroxy-tetra-decanoyl-ACP hydro-lyase (EC 4.2.1.59), no gene assigned.
- 12-methyl-trans-tetra-dec-2-enoyl-ACP + H+ + NADH -> 12-methyl-tetra-decanoyl-ACP + NAD+ in the cytoplasm. 12-methyl-trans-tetra-dec-2-enoyl-ACPNAD+ oxidoreductase (A-specific) (EC 1.3.1.9), no gene assigned.
- 12-methyl-tetra-decanoyl-ACP + H+ + Malonyl-[acyl-carrier protein] -> 14-methyl-3-oxo-hexa-decanoyl-ACP + acyl carrier protein + CO2 in the cytoplasm. 12-methyl-tetra-decanoyl-ACPmalonyl-[acyl-carrier-protein] C-acyltransferase (decarboxylating) (EC 2.3.1.41), encoded by ERR1022430.contigs.RAST.CDS.3432 and ERR1022430.contigs.RAST.CDS.3427.
- 14-methyl-3-oxo-hexa-decanoyl-ACP + H+ + NADPH <-> 14-methyl-3-hydroxy-hexa-decanoyl-ACP + NADP+ in the cytoplasm. 14-methyl-3-oxo-hexa-decanoyl-ACPNADP+ oxidoreductase (EC 1.1.1.100), encoded by ERR1022430.contigs.RAST.CDS.2223 or ERR1022430.contigs.RAST.CDS.5829 or ERR1022430.contigs.RAST.CDS.3431 or ERR1022430.contigs.RAST.CDS.6433 or ERR1022430.contigs.RAST.CDS.1088 or ERR1022430.contigs.RAST.CDS.1371 or ERR1022430.contigs.RAST.CDS.4309 or ERR1022430.contigs.RAST.CDS.5133.
- 14-methyl-3-hydroxy-hexa-decanoyl-ACP -> 14-methyl-trans-hexa-dec-2-enoyl-ACP + H2O in the cytoplasm. 14-methyl-3-hydroxy-hexa-decanoyl-ACP hydro-lyase (EC 4.2.1.59), no gene assigned.
- 14-methyl-trans-hexa-dec-2-enoyl-ACP + H+ + NADPH -> 14-methyl-hexa-decanoyl-ACP + NADP+ in the cytoplasm. 14mtpalm2eACP[c][e]:nad[c]P+ oxidoreductase (A-specific) (EC 1.3.1.10), no gene assigned.
- 4-methyl-pentanoyl-ACP + H+ + Malonyl-[acyl-carrier protein] -> 6-methyl-3-oxo-heptanoyl-ACP + acyl carrier protein + CO2 in the cytoplasm. 4-methyl-pentanoyl-ACPmalonyl-[acyl-carrier-protein] C-acyltransferase (decarboxylating) (EC 2.3.1.41), encoded by ERR1022430.contigs.RAST.CDS.3432 and ERR1022430.contigs.RAST.CDS.3427.
- 6-methyl-3-oxo-heptanoyl-ACP + H+ + NADPH <-> 6-methyl-3-hydroxy-heptanoyl-ACP + NADP+ in the cytoplasm. 6-methyl-3-oxo-heptanoyl-ACPNADP+ oxidoreductase (EC 1.1.1.100), encoded by ERR1022430.contigs.RAST.CDS.4309 or ERR1022430.contigs.RAST.CDS.5133 or ERR1022430.contigs.RAST.CDS.1371 or ERR1022430.contigs.RAST.CDS.2223 or ERR1022430.contigs.RAST.CDS.5829 or ERR1022430.contigs.RAST.CDS.3431 or ERR1022430.contigs.RAST.CDS.6433 or ERR1022430.contigs.RAST.CDS.1088.
- Butyryl-ACP (n-C4:0ACP) + H+ + Malonyl-[acyl-carrier protein] -> 3-Oxohexanoyl-[acyl-carrier protein] + acyl carrier protein + CO2 in the cytoplasm. 3-oxoacyl-[acyl-carrier-protein] synthase (n-C6:0) (EC 2.3.1.41), encoded by ERR1022430.contigs.RAST.CDS.3427 and ERR1022430.contigs.RAST.CDS.3432.
- 3-Oxohexanoyl-[acyl-carrier protein] + H+ + NADPH <-> (R)-3-Hydroxyhexanoyl-[acyl-carrier protein] + NADP+ in the cytoplasm. 3-oxoacyl-[acyl-carrier-protein] reductase (n-C6:0) (EC 1.1.1.100), encoded by ERR1022430.contigs.RAST.CDS.2223 or ERR1022430.contigs.RAST.CDS.5829 or ERR1022430.contigs.RAST.CDS.3431 or ERR1022430.contigs.RAST.CDS.6433 or ERR1022430.contigs.RAST.CDS.1088 or ERR1022430.contigs.RAST.CDS.1371 or ERR1022430.contigs.RAST.CDS.4309 or ERR1022430.contigs.RAST.CDS.5133.
- 6-methyl-heptanoyl-ACP + H+ + Malonyl-[acyl-carrier protein] -> 8-methyl-3-oxo-nonanoyl-ACP + acyl carrier protein + CO2 in the cytoplasm. 6-methyl-heptanoyl-ACPmalonyl-[acyl-carrier-protein] C-acyltransferase (decarboxylating) (EC 2.3.1.41), encoded by ERR1022430.contigs.RAST.CDS.3432 and ERR1022430.contigs.RAST.CDS.3427.
- 8-methyl-3-oxo-nonanoyl-ACP + H+ + NADPH <-> 8-methyl-3-hydroxy-nonanoyl-ACP + NADP+ in the cytoplasm. 8-methyl-3-oxo-nonanoyl-ACPNADP+ oxidoreductase (EC 1.1.1.100), encoded by ERR1022430.contigs.RAST.CDS.1371 or ERR1022430.contigs.RAST.CDS.5133 or ERR1022430.contigs.RAST.CDS.4309 or ERR1022430.contigs.RAST.CDS.2223 or ERR1022430.contigs.RAST.CDS.5829 or ERR1022430.contigs.RAST.CDS.3431 or ERR1022430.contigs.RAST.CDS.6433 or ERR1022430.contigs.RAST.CDS.1088.
- H+ + Hexanoyl-ACP (n-C6:0ACP) + Malonyl-[acyl-carrier protein] -> 3-Oxooctanoyl-[acyl-carrier protein] + acyl carrier protein + CO2 in the cytoplasm. 3-oxoacyl-[acyl-carrier-protein] synthase (n-C8:0) (EC 2.3.1.41), encoded by ERR1022430.contigs.RAST.CDS.3427 and ERR1022430.contigs.RAST.CDS.3432.
- 3-Oxooctanoyl-[acyl-carrier protein] + H+ + NADPH <-> (R)-3-Hydroxyoctanoyl-[acyl-carrier protein] + NADP+ in the cytoplasm. 3-oxoacyl-[acyl-carrier-protein] reductase (n-C8:0) (EC 1.1.1.100), encoded by ERR1022430.contigs.RAST.CDS.1371 or ERR1022430.contigs.RAST.CDS.4309 or ERR1022430.contigs.RAST.CDS.5133 or ERR1022430.contigs.RAST.CDS.2223 or ERR1022430.contigs.RAST.CDS.5829 or ERR1022430.contigs.RAST.CDS.3431 or ERR1022430.contigs.RAST.CDS.6433 or ERR1022430.contigs.RAST.CDS.1088.
- 8-methyl-nonanoyl-ACP + H+ + Malonyl-[acyl-carrier protein] -> 10-methyl-3-oxo-undecanoyl-ACP + acyl carrier protein + CO2 in the cytoplasm. 8-methyl-nonanoyl-ACPmalonyl-[acyl-carrier-protein] C-acyltransferase (decarboxylating) (EC 2.3.1.41), encoded by ERR1022430.contigs.RAST.CDS.3432 and ERR1022430.contigs.RAST.CDS.3427.
- 10-methyl-3-oxo-undecanoyl-ACP + H+ + NADPH <-> 10-methyl-3-hydroxy-undecanoyl-ACP + NADP+ in the cytoplasm. 10-methyl-3-oxo-undecanoyl-ACPNADP+ oxidoreductase (EC 1.1.1.100), encoded by ERR1022430.contigs.RAST.CDS.3431 or ERR1022430.contigs.RAST.CDS.6433 or ERR1022430.contigs.RAST.CDS.1088 or ERR1022430.contigs.RAST.CDS.2223 or ERR1022430.contigs.RAST.CDS.5829 or ERR1022430.contigs.RAST.CDS.5133 or ERR1022430.contigs.RAST.CDS.4309 or ERR1022430.contigs.RAST.CDS.1371.
- ATP + CoA + tetradecanoate (n-C14:0) -> AMP + Diphosphate + Tetradecanoyl-CoA (n-C14:0CoA) in the cytoplasm. Fatty-Acid- Coenzyme A Ligase (Tetradecanoate) (EC 6.2.1.3), encoded by ERR1022430.contigs.RAST.CDS.2249.
- ATP + CoA + Hexadecanoate (n-C16:0) -> AMP + Palmitoyl-CoA (n-C16:0CoA) + Diphosphate in the cytoplasm. C160 Fatty Acid Activation (EC 6.2.1.3), encoded by ERR1022430.contigs.RAST.CDS.2249.
- ATP + CoA + Hexadecenoate (n-C16:1) <-> AMP + Hexadecenoyl-CoA (n-C16:1CoA) + Diphosphate in the cytoplasm. Fatty-Acid- Coenzyme A Ligase (Hexadecenoate), encoded by ERR1022430.contigs.RAST.CDS.2249.
- ATP + CoA + octadecanoate (n-C18:0) -> AMP + Diphosphate + Stearoyl-CoA (n-C18:0CoA) in the cytoplasm. C180 Fatty Acid Activation (EC 6.2.1.3), encoded by ERR1022430.contigs.RAST.CDS.2249.
- ATP + CoA + octadecenoate (n-C18:1) -> AMP + Octadecenoyl-CoA (n-C18:1CoA) + Diphosphate in the cytoplasm. C181 Fatty Acid Activation (EC 6.2.1.3), encoded by ERR1022430.contigs.RAST.CDS.2249.
- ATP + CoA + Fatty acid (Anteiso-C15:0) <-> fa4coa,Anteiso-C15:0 CoA Anteisopentadecanoyl-CoA + AMP + Diphosphate in the cytoplasm. fatty-acid--CoA ligase (ANTEISO15) (EC 6.2.1.3), encoded by ERR1022430.contigs.RAST.CDS.2249.
- ATP + CoA + Fatty acid (Anteiso-C17:0) <-> fa12coa,Anteiso-C17:0 CoA Anteisoheptadecanoyl-CoA + AMP + Diphosphate in the cytoplasm. fatty-acid--CoA ligase (ANTEISO17) (EC 6.2.1.3), encoded by ERR1022430.contigs.RAST.CDS.2249.
- ATP + CoA + Fatty acid (Iso-C14:0) <-> AMP + fa1coa,Iso-C14:0 CoA Isotetradecanoyl-CoA + Diphosphate in the cytoplasm. fatty-acid--CoA ligase (ISO14) (EC 6.2.1.3), encoded by ERR1022430.contigs.RAST.CDS.2249.
- ATP + CoA + Fatty acid (Iso-C15:0) <-> AMP + fa3coa,Iso-C15:0 CoA Isopentadecanoyl-CoA + Diphosphate in the cytoplasm. fatty-acid--CoA ligase (ISO15) (EC 6.2.1.3), encoded by ERR1022430.contigs.RAST.CDS.2249.
- ATP + CoA + Fatty acid (iso-C16:0) <-> AMP + fa6coa,Iso-C16:0 CoA Isohexadecanoyl-CoA + Diphosphate in the cytoplasm. fatty-acid--CoA ligase (ISO16) (EC 6.2.1.3), encoded by ERR1022430.contigs.RAST.CDS.2249.
- ATP + CoA + Fatty acid (Iso-C17:0) <-> AMP + fa11coa, Iso-C17:0 CoA Isoheptadecanoyl-CoA + Diphosphate in the cytoplasm. fatty-acid--CoA ligase (ISO17) (EC 6.2.1.3), encoded by ERR1022430.contigs.RAST.CDS.2249.
- Acetyl-ACP + H+ + Malonyl-[acyl-carrier protein] -> acyl carrier protein + Acetoacetyl-ACP + CO2 in the cytoplasm. beta-ketoacyl-ACP synthase (EC 2.3.1.41), encoded by ERR1022430.contigs.RAST.CDS.3427 and ERR1022430.contigs.RAST.CDS.3432.
- Acetoacetyl-ACP + H+ + NADPH <-> (3R)-3-Hydroxyacyl-[acyl-carrier protein] + NADP+ in the cytoplasm. 3-oxoacyl-[acyl-carrier-protein] reductase (n-C4:0) (EC 1.1.1.100), encoded by ERR1022430.contigs.RAST.CDS.5133 or ERR1022430.contigs.RAST.CDS.4309 or ERR1022430.contigs.RAST.CDS.1371 or ERR1022430.contigs.RAST.CDS.5829 or ERR1022430.contigs.RAST.CDS.2223 or ERR1022430.contigs.RAST.CDS.6433 or ERR1022430.contigs.RAST.CDS.1088 or ERR1022430.contigs.RAST.CDS.3431.